Pathway: Degradation of flavonoids - Yersinia pseudotuberculosis MD67
KEGG pathway ypu00946
Organism: Yersinia pseudotuberculosis MD67 (Prokaryotes > Bacteria > Enterobacteria > Yersinia)
Derived from the reference map by orthology, which does not show that the pathway is active here.
Class: Metabolism > Biosynthesis of other secondary metabolites

Flavonoids are polyphenolic compounds with the C6-C3-C6 skeleton structure. Natural flavonoids, including their O-glycoside and C-glycoside forms, are synthesized as plant secondary metabolites and thus ubiquitously found in foods of plant origin. Because of the potential health benefits of dietary flavonoids, there has been much interest in characterizing the involvement of gut microbiome and identifying key metabolites and their interactions. For example, equol metabolized from soy products is known to have estrogenic activity.

Reactions
  Daidzin => Daidzein. Daidzin + H2O <=> Daidzein + beta-D-Glucose (R13051, EC 3.2.1.21). Catalysed by beta-glucosidase: BZ21_2759, bglB (BZ21_302).
  Genistin => Genistein. Genistin + H2O <=> Genistein + beta-D-Glucose (R13052, EC 3.2.1.21). Catalysed by beta-glucosidase: BZ21_2759, bglB.
  Isoquercitrin => Quercetin. Isoquercitrin + H2O <=> Quercetin + beta-D-Glucose (R13065, EC 3.2.1.21). Catalysed by beta-glucosidase: BZ21_2759, bglB.
  Naringenin 7-O-beta-D-glucoside => Naringenin. Naringenin 7-O-beta-D-glucoside + H2O <=> Naringenin + beta-D-Glucose (R13081, EC 3.2.1.21). Catalysed by beta-glucosidase: BZ21_2759, bglB.
